Cardiolipin Biosynthesis CL(i-14:0/15:0/20:0/a-21:0) (SMP0680992)

Organism: Rattus norvegicus
Category: Metabolite Pathway / Metabolic
Propagated by homology from SMP0233064

Summary
Cardiolipin (CL) is an important component of the inner mitochondrial membrane where it constitutes about 20% of the total lipid composition. It is essential for the optimal function of numerous enzymes that are involved in mitochondrial energy metabolism (Wikipedia). Cardiolipin biosynthesis occurs mainly in the mitochondria, but there also exists an alternative synthesis route for CDP-diacylglycerol that takes place in the endoplasmic reticulum. This second route may supplement this pathway. All membrane-localized enzymes are coloured dark green in the image. First, dihydroxyacetone phosphate (or glycerone phosphate) from glycolysis is used by the cytosolic enzyme glycerol-3-phosphate dehydrogenase [NAD(+)] to synthesize sn-glycerol 3-phosphate. Second, the mitochondrial outer membrane enzyme glycerol-3-phosphate acyltransferase esterifies an acyl-group to the sn-1 position of sn-glycerol 3-phosphate to form 1-acyl-sn-glycerol 3-phosphate (lysophosphatidic acid or LPA). Third, the enzyme 1-acyl-sn-glycerol-3-phosphate acyltransferase converts LPA into phosphatidic acid (PA or 1,2-diacyl-sn-glycerol 3-phosphate) by esterifying an acyl-group to the sn-2 position of the glycerol backbone. PA is then transferred to the inner mitochondrial membrane to continue cardiolipin synthesis. Fourth, magnesium-dependent phosphatidate cytidylyltransferase catalyzes the conversion of PA into CDP-diacylglycerol. Fifth, CDP-diacylglycerol--glycerol-3-phosphate 3-phosphatidyltransferase synthesizes phosphatidylglycerophosphate (PGP). Sixth, phosphatidylglycerophosphatase and protein-tyrosine phosphatase dephosphorylates PGP to form phosphatidylglycerol (PG). Last, cardiolipin synthase catalyzes the synthesis of cardiolipin by transferring a phosphatidyl group from a second CDP-diacylglycerol to PG. It requires a divalent metal cation cofactor.

References
PMID 15057822, PMID 22673903, PMID 15489334, PMID 15632090